A KEGG organism pathway
Organism: Nonlabens ponticola (Prokaryotes > Bacteria > Bacteroidota > Nonlabens)
The steps and any description are KEGG's general ones. This genome's genes are matched to them by orthology.
Only part of this genome's gene assignments is listed here.

[Reaction sequence 1]
(1) Acetyl-CoA <=> Acetyl phosphate. Acetyl-CoA + Orthophosphate <=> CoA + Acetyl phosphate (R00230, EC 2.3.1.8). Catalysed by phosphate acetyltransferase: EJ995_11760.
(2) Acetyl phosphate <=> Acetate. ATP + Acetate <=> ADP + Acetyl phosphate (R00315, EC 2.7.2.1). Catalysed by acetate kinase: EJ995_11765.

[Reaction sequence 2]
(1) Phosphoenolpyruvate + CO2 <=> Oxaloacetate. Orthophosphate + Oxaloacetate <=> H2O + Phosphoenolpyruvate + CO2 (R00345, EC 4.1.1.31). Catalysed by phosphoenolpyruvate carboxylase: EJ995_08980.
(2) Oxaloacetate <=> (S)-Malate. (S)-Malate + NAD+ <=> Oxaloacetate + NADH + H+ (R00342, EC 1.1.1.37). Catalysed by malate dehydrogenase: mdh (EJ995_05465).

[Reaction sequence 3 (genes listed for only part of it)]
(1) Acetyl-CoA <=> Pyruvate. Reaction R01196 or R10866.
(2) Pyruvate <=> Phosphoenolpyruvate. ATP + Pyruvate + H2O <=> AMP + Phosphoenolpyruvate + Orthophosphate (R00199, EC 2.7.9.2). Catalysed by pyruvate, water dikinase: EJ995_00995.
(3) Phosphoenolpyruvate <=> Oxaloacetate. Reaction R00345 (EJ995_08980), as in step 1 of reaction sequence 2.
(4) Oxaloacetate <=> (S)-Malate. Reaction R00342 (mdh), as in step 2 of reaction sequence 2.
(5) (S)-Malate <=> Fumarate. (S)-Malate <=> Fumarate + H2O (R01082, EC 4.2.1.2). Catalysed by fumarate hydratase, class II: fumC (EJ995_09085).
(6) Fumarate <=> Succinate. Quinone + Succinate <=> Hydroquinone + Fumarate (R02164, EC 1.3.5.1). Catalysed by succinate dehydrogenase flavoprotein subunit: EJ995_02160; succinate dehydrogenase iron-sulfur subunit: EJ995_02165; succinate dehydrogenase cytochrome b subunit: EJ995_02155.
(7) Succinate <=> Succinyl-CoA. ATP + Succinate + CoA <=> ADP + Orthophosphate + Succinyl-CoA (R00405, EC 6.2.1.5). Catalysed by succinyl-CoA synthetase alpha subunit: sucD (EJ995_09205); succinyl-CoA synthetase beta subunit: EJ995_09290.
(8) Succinyl-CoA <=> 2-Oxoglutarate. Reaction R01197.
(9) 2-Oxoglutarate <=> Isocitrate. Isocitrate + NADP+ <=> 2-Oxoglutarate + CO2 + NADPH + H+ (R00267, EC 1.1.1.42). Catalysed by isocitrate dehydrogenase: EJ995_11270.
(10) Isocitrate <=> cis-Aconitate. Isocitrate <=> cis-Aconitate + H2O (R01900, EC 4.2.1.3). Catalysed by aconitate hydratase: EJ995_11920.
(11) cis-Aconitate <=> Citrate. Citrate <=> cis-Aconitate + H2O (R01325, EC 4.2.1.3). Catalysed by aconitate hydratase: EJ995_11920.
(12) Citrate <=> (3S)-Citryl-CoA. Reaction R01322.
(13) (3S)-Citryl-CoA <=> Oxaloacetate + Acetyl-CoA. Reaction R00354.

[Reaction sequence 4 (genes listed for only part of it)]
(1) Formaldehyde <=> Glycerone. Reaction R01440.
(2) Glycerone <=> Glycerone phosphate. Reaction R01011.
(3) Glycerone phosphate <=> D-Fructose 1,6-bisphosphate. D-Fructose 1,6-bisphosphate <=> Glycerone phosphate + D-Glyceraldehyde 3-phosphate (R01068, EC 4.1.2.13). Catalysed by fructose-bisphosphate aldolase, class II: EJ995_00565.
(4) D-Fructose 1,6-bisphosphate <=> D-Fructose 6-phosphate. D-Fructose 1,6-bisphosphate + H2O <=> D-Fructose 6-phosphate + Orthophosphate (R00762, EC 3.1.3.11). Catalysed by fructose-1,6-bisphosphatase I: EJ995_04270.

[Further reactions]
* Acetyl-CoA <=> Malonyl-CoA. ATP + Acetyl-CoA + HCO3- <=> ADP + Orthophosphate + Malonyl-CoA (R00742, EC 6.4.1.2). Catalysed by acetyl-CoA carboxylase, biotin carboxylase subunit: accC (EJ995_02645); acetyl-CoA carboxylase carboxyl transferase subunit alpha: EJ995_11810; acetyl-CoA carboxylase carboxyl transferase subunit beta: accD (EJ995_00570); acetyl-CoA carboxylase biotin carboxyl carrier protein: accB (EJ995_02640).
* (S)-Methylmalonyl-CoA <=> (R)-Methylmalonyl-CoA. (R)-Methylmalonyl-CoA <=> (S)-Methylmalonyl-CoA (R02765, EC 5.1.99.1). Catalysed by methylmalonyl-CoA/ethylmalonyl-CoA epimerase: mce (EJ995_02550).
* (R)-Methylmalonyl-CoA <=> Succinyl-CoA (R00833, EC 5.4.99.2). Catalysed by methylmalonyl-CoA mutase: EJ995_09535, EJ995_09550.
* (S)-3-Hydroxybutanoyl-CoA <=> Acetoacetyl-CoA. (S)-3-Hydroxybutanoyl-CoA + NAD+ <=> Acetoacetyl-CoA + NADH + H+ (R01975, EC 1.1.1.35). Catalysed by 3-hydroxyacyl-CoA dehydrogenase: EJ995_10210.
* Acetoacetyl-CoA <=> Acetyl-CoA. 2 Acetyl-CoA <=> CoA + Acetoacetyl-CoA (R00238, EC 2.3.1.9). Catalysed by acetyl-CoA C-acetyltransferase: EJ995_10440.
* (2S)-Ethylmalonyl-CoA <=> (2R)-Ethylmalonyl-CoA (R09979, EC 5.1.99.1). Catalysed by methylmalonyl-CoA/ethylmalonyl-CoA epimerase: mce.
* Oxaloacetate + Acetyl-CoA <=> Citrate. Citrate + CoA <=> Acetyl-CoA + H2O + Oxaloacetate (R00351, EC 2.3.3.1). Catalysed by citrate synthase: EJ995_12320.
* Isocitrate <=> Oxalosuccinate. Isocitrate + NADP+ <=> Oxalosuccinate + NADPH + H+ (R01899, EC 1.1.1.42). Catalysed by isocitrate dehydrogenase: EJ995_11270.
* Oxalosuccinate <=> 2-Oxoglutarate. Oxalosuccinate <=> 2-Oxoglutarate + CO2 (R00268, EC 1.1.1.42). Catalysed by isocitrate dehydrogenase: EJ995_11270.
* D-Erythrose 4-phosphate + Glycerone phosphate <=> Sedoheptulose 1,7-bisphosphate. Sedoheptulose 1,7-bisphosphate <=> Glycerone phosphate + D-Erythrose 4-phosphate (R01829, EC 4.1.2.13). Catalysed by fructose-bisphosphate aldolase, class II: EJ995_00565.
* D-Erythrose 4-phosphate + D-Fructose 6-phosphate <=> Sedoheptulose 7-phosphate + D-Glyceraldehyde 3-phosphate. Sedoheptulose 7-phosphate + D-Glyceraldehyde 3-phosphate <=> D-Erythrose 4-phosphate + D-Fructose 6-phosphate (R08575, EC 2.2.1.2). Catalysed by transaldolase: fsa (EJ995_06865).
* D-Ribose 5-phosphate <=> D-Ribulose 5-phosphate (R01056, EC 5.3.1.6). Catalysed by ribose 5-phosphate isomerase B: rpiB (EJ995_02485).
* 5-Oxopentanoate <=> Glutarate. 5-Oxopentanoate + NAD+ + H2O <=> Glutarate + NADH + H+ (R02401, EC 1.2.1.20). Catalysed by succinate-semialdehyde dehydrogenase / glutarate-semialdehyde dehydrogenase: EJ995_08010.
* Glutaryl-CoA <=> Crotonoyl-CoA. Glutaryl-CoA + Electron-transferring flavoprotein <=> Crotonoyl-CoA + Reduced electron-transferring flavoprotein + CO2 (R02488, EC 1.3.8.6). Catalysed by glutaryl-CoA dehydrogenase: EJ995_01000, EJ995_03890.
* Glycine <=> L-Serine. 5,10-Methylenetetrahydrofolate + Glycine + H2O <=> Tetrahydrofolate + L-Serine (R00945, EC 2.1.2.1). Catalysed by glycine hydroxymethyltransferase: EJ995_11015.
* Hydroxypyruvate <=> D-Glycerate. D-Glycerate + NAD+ <=> Hydroxypyruvate + NADH + H+ (R01388, EC 1.1.1.81). Catalysed by glyoxylate/hydroxypyruvate reductase: EJ995_06650.
* 2-Phospho-D-glycerate <=> Phosphoenolpyruvate. 2-Phospho-D-glycerate <=> Phosphoenolpyruvate + H2O (R00658, EC 4.2.1.11). Catalysed by enolase 1/2/3: EJ995_12330.
* D-Fructose 6-phosphate <=> alpha-D-Glucose 6-phosphate. alpha-D-Glucose 6-phosphate <=> D-Fructose 6-phosphate (R13199, EC 5.3.1.9). Catalysed by glucose-6-phosphate isomerase: EJ995_03800.
* alpha-D-Glucose 6-phosphate <=> beta-D-Glucose 6-phosphate (R02739, EC 5.3.1.9). Catalysed by glucose-6-phosphate isomerase: EJ995_03800.
* 2-Hydroxy-6-ketononatrienedioate <=> 2-Hydroxy-2,4-pentadienoate. 2-Hydroxy-6-ketononatrienedioate + H2O <=> 2-Hydroxy-2,4-pentadienoate + Fumarate (R06789, EC 3.7.1.14). Catalysed by 2-hydroxy-6-oxonona-2,4-dienedioate hydrolase: EJ995_12925.
* Phenylacetyl-CoA <=> 2-(1,2-Epoxy-1,2-dihydrophenyl)acetyl-CoA. Phenylacetyl-CoA + Oxygen + NADPH + H+ <=> 2-(1,2-Epoxy-1,2-dihydrophenyl)acetyl-CoA + H2O + NADP+ (R09838, EC 1.14.13.149). Catalysed by ring-1,2-phenylacetyl-CoA epoxidase subunit PaaB: EJ995_05975; ring-1,2-phenylacetyl-CoA epoxidase subunit PaaC: paaI (EJ995_05985); ring-1,2-phenylacetyl-CoA epoxidase subunit PaaD: paaJ (EJ995_05990); ring-1,2-phenylacetyl-CoA epoxidase subunit PaaE: EJ995_02790.
* 2-Oxepin-2(3H)-ylideneacetyl-CoA <=> 3-Oxo-5,6-dehydrosuberyl-CoA semialdehyde. 2-Oxepin-2(3H)-ylideneacetyl-CoA + H2O <=> 3-Oxo-5,6-dehydrosuberyl-CoA semialdehyde (R09836, EC 3.3.2.12). Catalysed by oxepin-CoA hydrolase / 3-oxo-5,6-dehydrosuberyl-CoA semialdehyde dehydrogenase: paaZ (EJ995_06040).
* 3-Oxo-5,6-dehydrosuberyl-CoA semialdehyde <=> 3-Oxo-5,6-dehydrosuberyl-CoA. 3-Oxo-5,6-dehydrosuberyl-CoA semialdehyde + NADP+ + H2O <=> 3-Oxo-5,6-dehydrosuberyl-CoA + NADPH + H+ (R09820, EC 1.2.1.91). Catalysed by oxepin-CoA hydrolase / 3-oxo-5,6-dehydrosuberyl-CoA semialdehyde dehydrogenase: paaZ.
* (3S)-3-Hydroxyadipyl-CoA <=> 3-Oxoadipyl-CoA. (3S)-3-Hydroxyadipyl-CoA + NAD+ <=> 3-Oxoadipyl-CoA + NADH + H+ (R06941, EC 1.1.1.157). Catalysed by 3-hydroxybutyryl-CoA dehydrogenase: EJ995_07770.
* Coenzyme M 7-mercaptoheptanoylthreonine-phosphate heterodisulfide <=> Coenzyme B + Coenzyme M. Coenzyme M 7-mercaptoheptanoylthreonine-phosphate heterodisulfide + Dihydromethanophenazine <=> Coenzyme B + Coenzyme M + Methanophenazine (R04540, EC 1.8.98.1). Catalysed by heterodisulfide reductase subunit D: EJ995_09825.
* Acetate <=> Acetyl-CoA. ATP + Acetate + CoA <=> AMP + Diphosphate + Acetyl-CoA (R00235, EC 6.2.1.1). Catalysed by acetyl-CoA synthetase: acs (EJ995_09370).
* 5,10-Methylenetetrahydrofolate <=> 5-Methyltetrahydrofolate. 5-Methyltetrahydrofolate + NAD+ <=> 5,10-Methylenetetrahydrofolate + NADH + H+ (R07168, EC 1.5.1.54). Catalysed by methylenetetrahydrofolate reductase (NADH): metF (EJ995_04655).
* (2R)-3-Sulfolactate <=> 3-Sulfopyruvate. (2R)-3-Sulfolactate + NAD+ <=> 3-Sulfopyruvate + NADH + H+ (R07136, EC 1.1.1.37). Catalysed by malate dehydrogenase: mdh.
* 4-Phospho-L-aspartate <=> L-Aspartate 4-semialdehyde. L-Aspartate 4-semialdehyde + Orthophosphate + NADP+ <=> 4-Phospho-L-aspartate + NADPH + H+ (R02291, EC 1.2.1.11). Catalysed by aspartate-semialdehyde dehydrogenase: EJ995_02675.
* D-Fructose 6-phosphate <=> D-Fructose 1,6-bisphosphate. ATP + D-Fructose 6-phosphate <=> ADP + D-Fructose 1,6-bisphosphate (R00756, EC 2.7.1.11). Catalysed by 6-phosphofructokinase 1: pfkA (EJ995_08165).
* Oxaloacetate <=> Phosphoenolpyruvate. ATP + Oxaloacetate <=> ADP + Phosphoenolpyruvate + CO2 (R00341, EC 4.1.1.49). Catalysed by phosphoenolpyruvate carboxykinase (ATP): pckA (EJ995_01085).
* (S)-Malate <=> Pyruvate + CO2. (S)-Malate + NADP+ <=> Pyruvate + CO2 + NADPH + H+ (R00216, EC 1.1.1.40). Catalysed by malate dehydrogenase (oxaloacetate-decarboxylating)(NADP+): EJ995_01140.
* Sulfate <=> Adenylyl sulfate. ATP + Sulfate <=> Diphosphate + Adenylyl sulfate (R00529, EC 2.7.7.4). Catalysed by sulfate adenylyltransferase subunit 2: cysD (EJ995_04625).
* 3'-Phosphoadenylyl sulfate <=> Sulfite. Thioredoxin + 3'-Phosphoadenylyl sulfate <=> Thioredoxin disulfide + Sulfite + Adenosine 3',5'-bisphosphate (R02021, EC 1.8.4.8). Catalysed by phosphoadenosine phosphosulfate reductase: EJ995_04620.
* (Z)-But-2-ene-1,2,3-tricarboxylate <=> (2S,3R)-3-Hydroxybutane-1,2,3-tricarboxylate. (2S,3R)-3-Hydroxybutane-1,2,3-tricarboxylate <=> (Z)-But-2-ene-1,2,3-tricarboxylate + H2O (R04425, EC 4.2.1.99). Catalysed by aconitate hydratase A / 2-methylisocitrate dehydratase: EJ995_11920.
* Acetaldehyde <=> Acetate. Acetaldehyde + NAD+ + H2O <=> Acetate + NADH + H+ (R00710, EC 1.2.1.3). Catalysed by aldehyde dehydrogenase (NAD+): EJ995_08290.
* Glycolate <=> Glyoxylate. Glycolate + NADP+ <=> Glyoxylate + NADPH + H+ (R00465, EC 1.1.1.79). Catalysed by glyoxylate/hydroxypyruvate reductase: EJ995_06650.
* Succinate + 2-Hydroxy-2,4-pentadienoate <=> 2-Hydroxy-6-oxonona-2,4-diene-1,9-dioate. 2-Hydroxy-2,4-pentadienoate + Succinate <=> 2-Hydroxy-6-oxonona-2,4-diene-1,9-dioate + H2O (R02603, EC 3.7.1.14). Catalysed by 2-hydroxy-6-oxonona-2,4-dienedioate hydrolase: EJ995_12925.
* Fumarate + Acetoacetate <=> 4-Fumarylacetoacetate. Acetoacetate + Fumarate <=> 4-Fumarylacetoacetate + H2O (R01364, EC 3.7.1.2). Catalysed by fumarylacetoacetase: fahA (EJ995_11010).
* Pyruvate <=> Phosphoenolpyruvate. ATP + Pyruvate <=> ADP + Phosphoenolpyruvate (R00200, EC 2.7.1.40). Catalysed by pyruvate kinase: pyk (EJ995_03635).
* Pyruvate <=> Acetyl-CoA. Pyruvate + CoA + NAD+ <=> Acetyl-CoA + CO2 + NADH + H+ (R00209, EC 1.2.1.104). Catalysed by pyruvate dehydrogenase E1 component subunit alpha: pdhA (EJ995_05045); pyruvate dehydrogenase E1 component subunit beta: EJ995_04070; dihydrolipoyl dehydrogenase: lpdA (EJ995_05925), lpdA (EJ995_10870); pyruvate dehydrogenase E2 component (dihydrolipoyllysine-residue acetyltransferase): EJ995_05050.
* Succinate semialdehyde <=> Succinate. Succinate semialdehyde + NAD+ + H2O <=> Succinate + NADH + H+ (R00713, EC 1.2.1.16). Catalysed by succinate-semialdehyde dehydrogenase / glutarate-semialdehyde dehydrogenase: EJ995_08010.
* Succinate semialdehyde <=> Succinate. Succinate semialdehyde + NADP+ + H2O <=> Succinate + NADPH + H+ (R00714, EC 1.2.1.16, 1.2.1.79). Catalysed by succinate-semialdehyde dehydrogenase / glutarate-semialdehyde dehydrogenase: EJ995_08010.
* (S)-3-Hydroxybutanoyl-CoA <=> Acetoacetyl-CoA. (S)-3-Hydroxybutanoyl-CoA + NADP+ <=> Acetoacetyl-CoA + NADPH + H+ (R01976, EC 1.1.1.157). Catalysed by 3-hydroxybutyryl-CoA dehydrogenase: EJ995_07770.
* 2-Oxoglutarate <=> Succinyl-CoA. 2-Oxoglutarate + CoA + NAD+ <=> Succinyl-CoA + CO2 + NADH + H+ (R08549, EC 1.2.1.105). Catalysed by 2-oxoglutarate dehydrogenase E1 component: EJ995_01295; dihydrolipoyl dehydrogenase: lpdA; 2-oxoglutarate dehydrogenase E2 component (dihydrolipoamide succinyltransferase): odhB (EJ995_01290), EJ995_05345, EJ995_06065.
* L-Glutamyl-tRNA(Glu) <=> (S)-4-Amino-5-oxopentanoate. L-Glutamyl-tRNA(Glu) + NADPH + H+ <=> (S)-4-Amino-5-oxopentanoate + tRNA(Glu) + NADP+ (R04109, EC 1.2.1.70). Catalysed by glutamyl-tRNA reductase: hemA (EJ995_01995).
* (S)-4-Amino-5-oxopentanoate <=> 5-Aminolevulinate. 5-Aminolevulinate <=> (S)-4-Amino-5-oxopentanoate (R02272, EC 5.4.3.8). Catalysed by glutamate-1-semialdehyde 2,1-aminomutase: hemL (EJ995_06110).
* 5-Aminolevulinate <=> Porphobilinogen. 2 5-Aminolevulinate <=> Porphobilinogen + 2 H2O (R00036, EC 4.2.1.24). Catalysed by porphobilinogen synthase: hemB (EJ995_02080).
* 3-Phospho-D-glycerate <=> 3-Phosphonooxypyruvate. 3-Phospho-D-glycerate + NAD+ <=> 3-Phosphonooxypyruvate + NADH + H+ (R01513, EC 1.1.1.95). Catalysed by D-3-phosphoglycerate dehydrogenase / 2-oxoglutarate reductase: EJ995_04305, EJ995_09600.
* L-Serine <=> 5,10-Methylenetetrahydromethanopterin. L-Serine + 5,6,7,8-Tetrahydromethanopterin <=> 5,10-Methylenetetrahydromethanopterin + Glycine + H2O (R09099, EC 2.1.2.1). Catalysed by glycine hydroxymethyltransferase: EJ995_11015.
* 2-Phospho-D-glycerate <=> 3-Phospho-D-glycerate (R01518, EC 5.4.2.11, 5.4.2.12). Catalysed by 2,3-bisphosphoglycerate-dependent phosphoglycerate mutase: EJ995_07930; 2,3-bisphosphoglycerate-independent phosphoglycerate mutase: EJ995_00385.
* alpha-D-Glucose 6-phosphate <=> beta-D-Fructose 6-phosphate (R02740, EC 5.3.1.9). Catalysed by glucose-6-phosphate isomerase: EJ995_03800.
* Homogentisate <=> 4-Maleylacetoacetate. Homogentisate + Oxygen <=> 4-Maleylacetoacetate (R02519, EC 1.13.11.5). Catalysed by homogentisate 1,2-dioxygenase: EJ995_03830.
* 3-Hydroxypimeloyl-CoA <=> 3-Oxopimeloyl-CoA. 3-Hydroxypimeloyl-CoA + NAD+ <=> 3-Oxopimeloyl-CoA + NADH + H+ (R05305, EC 1.1.1.35). Catalysed by 3-hydroxyacyl-CoA dehydrogenase: EJ995_10210.
* Ammonia <=> L-Glutamine. ATP + L-Glutamate + Ammonia <=> ADP + Orthophosphate + L-Glutamine (R00253, EC 6.3.1.2). Catalysed by glutamine synthetase: EJ995_06845.
* Acrylic acid <=> Acrylamide. Acrylic acid + Ammonia <=> Acrylamide + H2O (R05551, EC 3.5.1.4). Catalysed by amidase: EJ995_06275.
* 3'-Phosphoadenylyl sulfate <=> Adenylyl sulfate. 3'-Phosphoadenylyl sulfate + H2O <=> Adenylyl sulfate + Orthophosphate (R00508, EC 3.1.3.7). Catalysed by bifunctional oligoribonuclease and PAP phosphatase NrnA: EJ995_09125.
* Thiosulfate <=> Sulfite. Thiosulfate + Cyanide ion <=> Sulfite + Thiocyanate (R01931, EC 2.8.1.1). Catalysed by thiosulfate sulfurtransferase: EJ995_12820.
* UDP-glucose <=> UDP-glucuronate. UDP-glucose + H2O + 2 NAD+ <=> UDP-glucuronate + 2 NADH + 2 H+ (R00286, EC 1.1.1.22). Catalysed by UDPglucose 6-dehydrogenase: EJ995_10840.
* Ethanol <=> Acetaldehyde. Ethanol + NADP+ <=> Acetaldehyde + NADPH + H+ (R00746, EC 1.1.1.2). Catalysed by alcohol dehydrogenase (NADP+): EJ995_05885; alcohol dehydrogenase (NADP+): EJ995_09040.
* D-Fructose 1-phosphate <=> Glycerone phosphate. D-Fructose 1-phosphate <=> Glycerone phosphate + D-Glyceraldehyde (R02568, EC 4.1.2.13). Catalysed by fructose-bisphosphate aldolase, class II: EJ995_00565.
* D-Glucose 1-phosphate <=> alpha-D-Glucose. D-Glucose 1-phosphate + H2O <=> alpha-D-Glucose + Orthophosphate (R00947, EC 3.1.3.10). Catalysed by glucose-1-phosphatase: EJ995_12070.
* D-Glucose 1-phosphate <=> alpha-D-Glucose 6-phosphate (R00959, EC 5.4.2.2). Catalysed by phosphoglucomutase: EJ995_10130.
* 6-Hydroxyhexanoic acid <=> Adipate semialdehyde. 6-Hydroxyhexanoic acid + NADP+ <=> Adipate semialdehyde + NADPH + H+ (R05231, EC 1.1.1.2). Catalysed by alcohol dehydrogenase (NADP+): EJ995_05885.
* meso-2,6-Diaminoheptanedioate <=> L-Lysine. meso-2,6-Diaminoheptanedioate <=> L-Lysine + CO2 (R00451, EC 4.1.1.20). Catalysed by diaminopimelate decarboxylase: lysA (EJ995_09295).
* D-Allose 6-phosphate <=> D-Allulose 6-phosphate (R09030, EC 5.3.1.6). Catalysed by ribose 5-phosphate isomerase B: rpiB.
* O-Phospho-L-serine <=> 3-Phosphonooxypyruvate. O-Phospho-L-serine + 2-Oxoglutarate <=> 3-Phosphonooxypyruvate + L-Glutamate (R04173, EC 2.6.1.52). Catalysed by phosphoserine aminotransferase: serC (EJ995_09590).
* 2,3,4,5-Tetrahydrodipicolinate <=> (2S,4S)-4-Hydroxy-2,3,4,5-tetrahydrodipicolinate. 2,3,4,5-Tetrahydrodipicolinate + NAD+ + H2O <=> (2S,4S)-4-Hydroxy-2,3,4,5-tetrahydrodipicolinate + NADH + H+ (R04198, EC 1.17.1.8). Catalysed by 4-hydroxy-tetrahydrodipicolinate reductase: dapB (EJ995_08465).
* 2,3,4,5-Tetrahydrodipicolinate <=> (2S,4S)-4-Hydroxy-2,3,4,5-tetrahydrodipicolinate. 2,3,4,5-Tetrahydrodipicolinate + NADP+ + H2O <=> (2S,4S)-4-Hydroxy-2,3,4,5-tetrahydrodipicolinate + NADPH + H+ (R04199, EC 1.17.1.8). Catalysed by 4-hydroxy-tetrahydrodipicolinate reductase: dapB.
* Protoanemonin <=> cis-Acetylacrylate. Protoanemonin + H2O <=> cis-Acetylacrylate (R05510, EC 3.1.1.45). Catalysed by carboxymethylenebutenolidase: EJ995_08920.
* 2,3,4,5-Tetrahydrodipicolinate <=> N-Succinyl-2-L-amino-6-oxoheptanedioate. Succinyl-CoA + 2,3,4,5-Tetrahydrodipicolinate + H2O <=> CoA + N-Succinyl-2-L-amino-6-oxoheptanedioate (R04365, EC 2.3.1.117). Catalysed by 2,3,4,5-tetrahydropyridine-2,6-dicarboxylate N-succinyltransferase: EJ995_05765.
* N-Succinyl-LL-2,6-diaminoheptanedioate <=> N-Succinyl-2-L-amino-6-oxoheptanedioate. N-Succinyl-LL-2,6-diaminoheptanedioate + 2-Oxoglutarate <=> N-Succinyl-2-L-amino-6-oxoheptanedioate + L-Glutamate (R04475, EC 2.6.1.17). Catalysed by acetylornithine/N-succinyldiaminopimelate aminotransferase: EJ995_08870.
* cis-4-Carboxymethylenebut-2-en-4-olide <=> 2-Maleylacetate. cis-4-Carboxymethylenebut-2-en-4-olide + H2O <=> 2-Maleylacetate (R03893, EC 3.1.1.45). Catalysed by carboxymethylenebutenolidase: EJ995_08920.
* Chloroacetaldehyde <=> Chloroacetic acid. Chloroacetaldehyde + NAD+ + H2O <=> Chloroacetic acid + NADH + H+ (R05286, EC 1.2.1.3). Catalysed by aldehyde dehydrogenase (NAD+): EJ995_08290.
* trans-3-Chloroallyl aldehyde <=> trans-3-Chloroacrylic acid. trans-3-Chloroallyl aldehyde + H2O <=> trans-3-Chloroacrylic acid + 2 H+ (R05237, EC 1.2.1.3). Catalysed by aldehyde dehydrogenase (NAD+): EJ995_08290.
* cis-3-Chloroallyl aldehyde <=> cis-3-Chloroacrylic acid. cis-3-Chloroallyl aldehyde + H2O <=> cis-3-Chloroacrylic acid + 2 H+ (R05238, EC 1.2.1.3). Catalysed by aldehyde dehydrogenase (NAD+): EJ995_08290.
* cis-2-Chloro-4-carboxymethylenebut-2-en-1,4-olide <=> 2-Chloromaleylacetate. cis-2-Chloro-4-carboxymethylenebut-2-en-1,4-olide + H2O <=> 2-Chloromaleylacetate (R05511, EC 3.1.1.45). Catalysed by carboxymethylenebutenolidase: EJ995_08920.
* trans-4-Carboxymethylenebut-2-en-4-olide <=> 2-Maleylacetate. trans-4-Carboxymethylenebut-2-en-4-olide + H2O <=> 2-Maleylacetate (R06838, EC 3.1.1.45). Catalysed by carboxymethylenebutenolidase: EJ995_08920.
* 2,5-Dichloro-carboxymethylenebut-2-en-4-olide <=> 2,5-Dichloro-4-oxohex-2-enedioate. 2,5-Dichloro-carboxymethylenebut-2-en-4-olide + H2O <=> 2,5-Dichloro-4-oxohex-2-enedioate (R06835, EC 3.1.1.45). Catalysed by carboxymethylenebutenolidase: EJ995_08920.
* 2-Phenylacetamide <=> Phenylacetic acid. 2-Phenylacetamide + H2O <=> Phenylacetic acid + Ammonia (R02540, EC 3.5.1.4). Catalysed by amidase: EJ995_06275.
* Phenylacetonitrile <=> Phenylacetic acid. Phenylacetonitrile + 2 H2O <=> Phenylacetic acid + Ammonia (R07855, EC 3.5.5.1). Catalysed by nitrilase: EJ995_04850.
* Benzonitrile <=> Benzoate. Benzonitrile + 2 H2O <=> Benzoate + Ammonia (R05591, EC 3.5.5.1). Catalysed by nitrilase: EJ995_04850.
* Benzamide <=> Benzoate. Benzamide + H2O <=> Benzoate + Ammonia (R05590, EC 3.5.1.4). Catalysed by amidase: EJ995_06275.
* 5-Fluoromuconolactone <=> 2-Maleylacetate. 5-Fluoromuconolactone + H2O <=> 2-Maleylacetate + Hydrofluoric acid (R08120, EC 3.1.1.45). Catalysed by carboxymethylenebutenolidase: EJ995_08920.
* 4-Fluoromuconolactone <=> 2-Maleylacetate. 4-Fluoromuconolactone + H2O <=> 2-Maleylacetate + Hydrofluoric acid (R08121, EC 3.1.1.45). Catalysed by carboxymethylenebutenolidase: EJ995_08920.
* 2,3,5-Trichlorodienelactone <=> 2,3,5-Trichloromaleylacetate. 2,3,5-Trichlorodienelactone + H2O <=> 2,3,5-Trichloromaleylacetate (R09136, EC 3.1.1.45). Catalysed by carboxymethylenebutenolidase: EJ995_08920.
* 3-Chloro-2-methyldienelactone <=> 3-Chloro-2-methylmaleylacetate. 3-Chloro-2-methyldienelactone + H2O <=> 3-Chloro-2-methylmaleylacetate (R09220, EC 3.1.1.45). Catalysed by carboxymethylenebutenolidase: EJ995_08920.
* 2-Chloro-5-methyl-cis-dienelactone <=> 2-Chloro-5-methylmaleylacetate. 2-Chloro-5-methyl-cis-dienelactone + H2O <=> 2-Chloro-5-methylmaleylacetate (R09222, EC 3.1.1.45). Catalysed by carboxymethylenebutenolidase: EJ995_08920.

The pathway described above: Microbial metabolism in diverse environments - Nonlabens ponticola
KEGG pathway noj01120
Class: Pathway map

[Modules complete in this genome]
* Pentose phosphate pathway, non-oxidative phase, fructose-6P => ribose-5P (M00007)
* Phosphate acetyltransferase-acetate kinase pathway, acetyl-CoA => acetate (M00579)
* CAM (Crassulacean acid metabolism), dark (M00168)

[Related pathways]
* Glycolysis / Gluconeogenesis; Citrate cycle (TCA cycle); Pentose phosphate pathway; Fructose and mannose metabolism; Ascorbate and aldarate metabolism; Purine metabolism; Glycine, serine and threonine metabolism; Lysine biosynthesis; Lysine degradation; Tyrosine metabolism; Phenylalanine metabolism; Chlorocyclohexane and chlorobenzene degradation; Benzoate degradation; Fluorobenzoate degradation; Pyruvate metabolism; Toluene degradation; Chloroalkane and chloroalkene degradation; Aminobenzoate degradation; Glyoxylate and dicarboxylate metabolism; Nitrotoluene degradation; Styrene degradation; Methane metabolism; Vitamin B6 metabolism; Nicotinate and nicotinamide metabolism; Pinene, camphor and geraniol degradation; Nitrogen metabolism; Sulfur metabolism; Caprolactam degradation
